A KEGG organism pathway
Organism: Clostridium acetobutylicum ATCC 824 (Prokaryotes > Bacteria > Clostridia > Clostridium)
Genes are placed on KEGG's reference pathway by orthology. The organism may not use every step.

[Reactions]
L-Aspartate => 4-Phospho-L-aspartate. ATP + L-Aspartate <=> ADP + 4-Phospho-L-aspartate (R00480, EC 2.7.2.4). Catalysed by aspartate kinase: CA_C0278, dapG (CA_C1810).
Sulfate => Adenylyl sulfate. ATP + Sulfate <=> Diphosphate + Adenylyl sulfate (R00529, EC 2.7.7.4). Catalysed by sulfate adenylyltransferase subunit 1: cysN (CA_C0110); sulfate adenylyltransferase subunit 2: cysD (CA_C0109).
Pyruvate + L-Aspartate 4-semialdehyde => (2S,4S)-4-Hydroxy-2,3,4,5-tetrahydrodipicolinate. L-Aspartate 4-semialdehyde + Pyruvate <=> (2S,4S)-4-Hydroxy-2,3,4,5-tetrahydrodipicolinate + H2O (R10147, EC 4.3.3.7). Catalysed by 4-hydroxy-tetrahydrodipicolinate synthase: dapA (CA_C2378), dapA (CA_C3600).
(2S,4S)-4-Hydroxy-2,3,4,5-tetrahydrodipicolinate => 2,3,4,5-Tetrahydrodipicolinate. 2,3,4,5-Tetrahydrodipicolinate + NAD+ + H2O <=> (2S,4S)-4-Hydroxy-2,3,4,5-tetrahydrodipicolinate + NADH + H+ (R04198, EC 1.17.1.8). Catalysed by 4-hydroxy-tetrahydrodipicolinate reductase: dapB (CA_C2379).
(2S,4S)-4-Hydroxy-2,3,4,5-tetrahydrodipicolinate => 2,3,4,5-Tetrahydrodipicolinate. 2,3,4,5-Tetrahydrodipicolinate + NADP+ + H2O <=> (2S,4S)-4-Hydroxy-2,3,4,5-tetrahydrodipicolinate + NADPH + H+ (R04199, EC 1.17.1.8). Catalysed by 4-hydroxy-tetrahydrodipicolinate reductase: dapB.

[Other genes on the map]
asd (CA_C0022): aspartate-semialdehyde dehydrogenase [K00133; EC 1.2.1.11]
asd (CA_C0568): aspartate-semialdehyde dehydrogenase [K00133; EC 1.2.1.11]

[Compounds on the reference map, across all species]
S-Adenosyl-L-methionine; Pyruvate; L-Aspartate; Sulfate; L-Arginine; L-Serine; L-Tyrosine; L-Threonine; Adenylyl sulfate; L-Aspartate 4-semialdehyde; Isonocardicin A; 3-(4-Hydroxyphenyl)pyruvate; Nocardicin E; Nocardicin A; 4-Phospho-L-aspartate; (S)-4-Hydroxymandelate; 4-Hydroxyphenylglyoxylate; 2,3,4,5-Tetrahydrodipicolinate; N-Acetyl-L-2-amino-6-oxopimelate; L-4-Hydroxyphenylglycine; SQ 26180; Nocardicin C; Isonocardicin C; Nocardicin G; (2S,4S)-4-Hydroxy-2,3,4,5-tetrahydrodipicolinate; C20911; C20912; C20913; C20914; C20915; C20916; Tabtoxin; Tabtoxinine-beta-lactam; Isotabtoxin; Tabtoxinine-delta-lactam; N1-Acetyl-tabtoxinine-beta-lactam; Sulfazecin; MM 42842; 3alpha-Hydroxy-3-aminoacylmonobactamic acid

Name of this pathway: Monobactam biosynthesis - Clostridium acetobutylicum ATCC 824
KEGG pathway cac00261
Class: Metabolism > Biosynthesis of other secondary metabolites

Monobactams are beta-lactam antibiotics containing a monocyclic beta-lactam nucleus, which is structurally different from penicillin and cephalosporin core structures with another fused ring. This diagram shows biosynthesis of nocardicin A, a naturally occurring monobactam, via the pentapeptide formed by condensation of L-4-hydroxyphenylglycine (L-pHPG), L-arginine and L-serine. Other naturally occurring monobactams are also shown but the biosynthetic pathway is not yet fully characterized. Sulfazecin and other 3-aminomonobactamic acid derivatives are derived from serine or threonine, and tabtoxinine-beta-lactam is a phytotoxin. Aztreonam, a synthetic monobactam originally isolated as SQ 26,180 from Chromobacterium violaceum, is the first clinically used monobactam.

[Related pathways]
Alanine, aspartate and glutamate metabolism; Glycine, serine and threonine metabolism; Lysine biosynthesis; Phenylalanine, tyrosine and tryptophan biosynthesis
